Sphingolipid metabolism in Klebsiella pneumoniae KP 11
Subsystem of AGORA2 Klebsiella pneumoniae KP 11, a genome-scale metabolic model of Klebsiella pneumoniae KP 11, version 2.01. It holds 15 reactions and 15 genes.
Reactions are grouped by the subsystem they have in other AGORA2 strains.

- Acyl coenzyme A + sphingosylphosphorylcholine <-> CoA + 2 H+ + sphingomyelin betaine in the cytoplasm. Acyl-CoA:sphingosine N-acyltransferase, encoded by WP_020804622.1.
- H2O + sphingomyelin betaine -> choline phosphate(1-) + N-acylsphingosine + H+ in the cytoplasm. Sphingomyelin Phosphodiesterase (EC 3.1.4.12), encoded by WP_020803910.1 or HK52_RS20760.
- Phosphodimethylethanolamine + S-Adenosyl-L-methionine <-> S-Adenosyl-L-homocysteine + choline phosphate(1-) in the cytoplasm. S-Adenosyl-L-Methionine:Phosphodimethylethanolamine N-Methyltransferase (EC 2.1.1.103), encoded by WP_020804034.1. KEGG R06869; MetaNetX MNXR105386.
- N-methylethanolaminium phosphate(1-) + S-Adenosyl-L-methionine <-> Phosphodimethylethanolamine + S-Adenosyl-L-homocysteine + 2 H+ in the cytoplasm. S-Adenosyl-L-Methionine:Methylethanolamine Phosphate N-Methyltransferase (EC 2.1.1.103), encoded by WP_020804034.1. KEGG R06868; MetaNetX MNXR105385.
- Acyl coenzyme A + sphingosine(1+) <-> CoA + N-acylsphingosine + 2 H+ in the cytoplasm. Acyl-CoA:sphingosine N-acyltransferase, encoded by WP_020804622.1.
- N-acylsphingosine + Phosphatidylcholine -> diglyceride + sphingomyelin betaine in the cytoplasm. Sphingomyelin Synthase (Homo Sapiens), encoded by WP_002921035.1. MetaNetX MNXR104453.
- N-Acetyl-D-galactosaminyl-1,4-beta-N-acetylneuraminyl-2,3-alpha-D- galactosyl-1,4-beta-D-glucosylceramide + H2O <-> N-acetylneuraminate + GA2 in the cytoplasm. N-Acetyl-D-galactosaminyl-(N-acetylneuraminyl)-D-galactosyl-D-glucosylceramide Hydrolase, encoded by HK52_RS16415 or HK52_RS17705 or WP_032425738.1 or WP_020804080.1 or HK52_RS02150.
- beta-D-Galactosyl-1,4-beta-D-glucosylceramide + N-acetylneuraminate <-> alpha-N-acetylneuraminosyl-(2->3)-beta-D-galactosyl-(1->4)-beta-D-glucosylceramide(1-) + H2O in the cytoplasm. (N-Acetylneuraminyl)-D-galactosyl-D-glucosylceramide hydrolase, encoded by HK52_RS17705 or WP_032425738.1 or WP_020804080.1 or HK52_RS02150 or HK52_RS16415.
- beta-D-Galactosyl-1,4-beta-D-glucosylceramide + H2O <-> D-Galactose + D-glucosyl-N-acylsphingosine in the cytoplasm. beta-D-Galactosyl-1,4-beta-D-glucosylceramide galactohydrolase, encoded by WP_004177241.1 or WP_020805006.1 or HK52_RS03575 or HK52_RS06820.
- beta-D-Galactosyl-1,4-beta-D-glucosylceramide + H2O <-> beta D-Galactose + D-glucosyl-N-acylsphingosine in the cytoplasm. beta-D-Galactosyl-1,4-beta-D-glucosylceramide galactohydrolase, encoded by HK52_RS06820 or HK52_RS03575 or WP_020805006.1 or WP_004177241.1.
- ceramide 1-phosphate(2-) + H2O -> N-acylsphingosine + phosphate in the cytoplasm. Phosphatidate Phosphatase (EC 3.1.3.4), encoded by WP_002911505.1.
- H2O + sphingosine 1-phosphate(1-) -> phosphate + sphingosine(1+) in the cytoplasm. Phosphatidate Phosphatase (EC 3.1.3.4), encoded by WP_002911505.1.
- N-acetylneuraminosyl-D-galactosyl-N-acetyl-D-galactosaminyl-(N-acetylneuraminosyl)-D-galactosyl-D-glucosylceramide dianion + H2O -> N-acetylneuraminate + ganglioside GM1 in the cytoplasm. Sialidase, Cytosol (Neu2), encoded by HK52_RS16415 or WP_032425738.1 or HK52_RS17705 or HK52_RS02150 or WP_020804080.1.
- H2O + (2S,3R)-2-azaniumyl-3-hydroxyoctadecyl phosphate -> phosphate + sphinganine(1+) in the cytoplasm. 3-Sn-Phosphatidate Phosphohydrolase Sphingolipid Metabolism (EC 3.1.3.4), encoded by WP_002911505.1.
- Acyl coenzyme A + sphinganine(1+) <-> CoA + dihydroceramide + 2 H+ in the cytoplasm. acyl-CoA:sphingosine N-acyltransferase, encoded by WP_020804622.1.